One subsystem of Phenylobacterium-zucineum (paromita98/RECONSTRUCTION-OF-GENOME-SCALE-METABOLIC-MODEL), a genome-scale metabolic model of Phenylobacterium zucineum: 4 reactions.

reaction | equation | compartment | EC | gene rule | PMID
D-galacturonate:NAD+ 1-oxidoreductase | H2O + NAD + D-Galacturonate ⇌ 2 H+ + NADH + D-Mucic acid | cytosol | 1.1.1.203, 1.2.1.35 | - | -
D-galacturonate:NAD+ 1-oxidoreductase | H2O + NAD + galacturonate ⇌ 2 H+ + NADH + D-Mucic acid | cytosol | 1.1.1.203, 1.2.1.35 | - | -
D-glucuronate:NAD+ 1-oxidoreductase | H2O + NAD + Glucuronate ⇌ 2 H+ + NADH + Glucarate | cytosol | 1.1.1.203, 1.2.1.35 | - | -
D-glucuronate:NAD+ 1-oxidoreductase | H2O + NAD + beta-D-Glucuronic acid ⇌ 2 H+ + NADH + Glucarate | cytosol | 1.1.1.203, 1.2.1.35 | - | -

Subsystem: D-galacturonate degradation III